Glyoxylate and dicarboxylate metabolism - Brucella suis bv. 2 Bs143CITA
KEGG pathway bsui00630
Organism: Brucella suis bv. 2 Bs143CITA (Prokaryotes > Bacteria > Alphaproteobacteria > Brucella)
Projected from a reference pathway through KEGG orthologs, so not all of it need apply to this organism.
Class: Metabolism > Carbohydrate metabolism

[Glyoxylate cycle (module M00012, complete in this genome)]
1. Acetyl-CoA + Oxaloacetate <=> Citrate. Citrate + CoA <=> Acetyl-CoA + H2O + Oxaloacetate (R00351, EC 2.3.3.1). Catalysed by citrate synthase: gltA (BSSP1_I0551).
2. Citrate <=> cis-Aconitate. Citrate <=> cis-Aconitate + H2O (R01325, EC 4.2.1.3). Catalysed by aconitate hydratase: BSSP1_I0087.
3. cis-Aconitate <=> Isocitrate. Isocitrate <=> cis-Aconitate + H2O (R01900, EC 4.2.1.3). Catalysed by aconitate hydratase: BSSP1_I0087.
4. Isocitrate => Glyoxylate. Isocitrate <=> Succinate + Glyoxylate (R00479, EC 4.1.3.1). Catalysed by isocitrate/methylisocitrate lyase: aceA (BSSP1_I1631).
5. Acetyl-CoA + Glyoxylate <=> (S)-Malate. (S)-Malate + CoA <=> Acetyl-CoA + H2O + Glyoxylate (R00472, EC 2.3.3.9). Catalysed by malate synthase: BSSP1_II1090.
6. (S)-Malate <=> Oxaloacetate. (S)-Malate + NAD+ <=> Oxaloacetate + NADH + H+ (R00342, EC 1.1.1.37). Catalysed by malate dehydrogenase: mdh (BSSP1_I1729).

[Propanoyl-CoA metabolism, propanoyl-CoA => succinyl-CoA (module M00741, complete in this genome)]
1. Propanoyl-CoA => (S)-Methylmalonyl-CoA. ATP + Propanoyl-CoA + HCO3- <=> ADP + Orthophosphate + (S)-Methylmalonyl-CoA (R01859, EC 6.4.1.3). Catalysed by propionyl-CoA carboxylase alpha subunit: BSSP1_I0511; propionyl-CoA carboxylase beta subunit: BSSP1_I0512.
2. (S)-Methylmalonyl-CoA => (R)-Methylmalonyl-CoA. (R)-Methylmalonyl-CoA <=> (S)-Methylmalonyl-CoA (R02765, EC 5.1.99.1). Catalysed by methylmalonyl-CoA/ethylmalonyl-CoA epimerase: Methylmalonyl-CoA epimerase  (BSSP1_I0886).
3. (R)-Methylmalonyl-CoA <=> Succinyl-CoA (R00833, EC 5.4.99.2). Catalysed by methylmalonyl-CoA mutase: BSSP1_I0510.

[Further reactions]
Acetyl-CoA => Acetoacetyl-CoA. 2 Acetyl-CoA <=> CoA + Acetoacetyl-CoA (R00238, EC 2.3.1.9). Catalysed by acetyl-CoA C-acetyltransferase: phbA-2 (BSSP1_II0407), BSSP1_II0735, phbA-1 (BSSP1_II1212).
(2S)-Ethylmalonyl-CoA <=> (2R)-Ethylmalonyl-CoA (R09979, EC 5.1.99.1). Catalysed by methylmalonyl-CoA/ethylmalonyl-CoA epimerase: Methylmalonyl-CoA epimerase .
2-Phosphoglycolate => Glycolate. 2-Phosphoglycolate + H2O <=> Glycolate + Orthophosphate (R01334, EC 3.1.3.18). Catalysed by phosphoglycolate phosphatase: BSSP1_I0304, BSSP1_I0695, BSSP1_I0701.
Glycolate + Oxygen <=> Glyoxylate + Hydrogen peroxide (R00475, EC 1.1.3.15). Catalysed by glycolate dehydrogenase FAD-linked subunit: BSSP1_II0140; glycolate dehydrogenase FAD-binding subunit: BSSP1_II0141; glycolate dehydrogenase iron-sulfur subunit: BSSP1_II0142.
Hydrogen peroxide => Oxygen. 2 Hydrogen peroxide <=> Oxygen + 2 H2O (R00009, EC 1.11.1.6). Catalysed by catalase: BSSP1_II0313.
Glycine => L-Serine. 5,10-Methylenetetrahydrofolate + Glycine + H2O <=> Tetrahydrofolate + L-Serine (R00945, EC 2.1.2.1). Catalysed by glycine hydroxymethyltransferase: glyA (BSSP1_I0942).
Hydroxypyruvate => D-Glycerate. D-Glycerate + NAD+ <=> Hydroxypyruvate + NADH + H+ (R01388, EC 1.1.1.26, 1.1.1.81). Catalysed by glyoxylate reductase: BSSP1_I1976; glyoxylate/hydroxypyruvate reductase: BSSP1_I1991.
Hydroxypyruvate => D-Glycerate. D-Glycerate + NADP+ <=> Hydroxypyruvate + NADPH + H+ (R01392, EC 1.1.1.79, 1.1.1.81). Catalysed by glyoxylate/hydroxypyruvate reductase: BSSP1_I1991.
Glycine => Ammonia. Glycine + Tetrahydrofolate + NAD+ <=> 5,10-Methylenetetrahydrofolate + Ammonia + CO2 + NADH + H+ (R01221, EC 1.4.1.27). Catalysed by glycine cleavage system P protein (glycine dehydrogenase): gcvP (BSSP1_II0666); dihydrolipoyl dehydrogenase: lpdA-1 (BSSP1_I0572), lpdA (BSSP1_I1720), BSSP1_II0481; glycine cleavage system T protein (aminomethyltransferase): gcvT (BSSP1_II0668); glycine cleavage system H protein: BSSP1_II0667.
Glycolate <=> Glyoxylate. Glycolate + NADP+ <=> Glyoxylate + NADPH + H+ (R00465, EC 1.1.1.79). Catalysed by glyoxylate/hydroxypyruvate reductase: BSSP1_I1991.
Glycolate => Glyoxylate. Glycolate + Acceptor <=> Glyoxylate + Reduced acceptor (R00476, EC 1.1.99.14). Catalysed by glycolate dehydrogenase FAD-linked subunit: BSSP1_II0140; glycolate dehydrogenase FAD-binding subunit: BSSP1_II0141; glycolate dehydrogenase iron-sulfur subunit: BSSP1_II0142.
Glycolate <=> Glyoxylate. Glycolate + NAD+ <=> Glyoxylate + NADH + H+ (R00717, EC 1.1.1.26). Catalysed by glyoxylate reductase: BSSP1_I1976.
L-Glutamate => L-Glutamine. ATP + L-Glutamate + Ammonia <=> ADP + Orthophosphate + L-Glutamine (R00253, EC 6.3.1.2). Catalysed by glutamine synthetase: glnA (BSSP1_I0699), BSSP1_II0673, BSSP1_II0706.
D-Glycerate => 2-Phospho-D-glycerate. D-Glycerate + ATP <=> 2-Phospho-D-glycerate + ADP (R08572, EC 2.7.1.165). Catalysed by glycerate 2-kinase: ttuD (BSSP1_I1342).
Acetate => Acetyl-CoA. ATP + Acetate + CoA <=> AMP + Diphosphate + Acetyl-CoA (R00235, EC 6.2.1.1). Catalysed by acetyl-CoA synthetase: BSSP1_II0409, acsA (BSSP1_II1249).
4-Hydroxy-2-oxoglutarate <=> Pyruvate + Glyoxylate (R00470, EC 4.1.3.42). Catalysed by 2-dehydro-3-deoxyphosphogluconate aldolase / (4S)-4-hydroxy-2-oxoglutarate aldolase: BSSP1_II0052.
N-Formylderivatives => Formate. N-Formyl-L-glutamate + H2O <=> Formate + L-Glutamate (R00525, EC 3.5.1.68). Catalysed by N-formylglutamate deformylase: hutG (BSSP1_II0879).
N-Formylderivatives => Formate. 10-Formyltetrahydrofolate + H2O <=> Formate + Tetrahydrofolate (R00944, EC 3.5.1.10). Catalysed by formyltetrahydrofolate deformylase: BSSP1_II0856.

[Compounds on the reference map, across all species]
Oxygen; CO2; Ammonia; Pyruvate; Acetyl-CoA; L-Glutamate; 2-Oxoglutarate; Hydrogen peroxide; Acetate; Oxaloacetate; Glycine; Succinate; Glyoxylate; L-Aspartate; Formate; L-Glutamine; L-Serine; Succinyl-CoA; Propanoyl-CoA; Glycerone phosphate; Butanoyl-CoA; (S)-Malate; Citrate; Glycolate; Hydroxypyruvate; 3-Phospho-D-glycerate; Oxalate; D-Glycerate; Glycolaldehyde; Isocitrate; Oxalyl-CoA; Acetoacetyl-CoA; cis-Aconitate; meso-Tartaric acid; 2-Phospho-D-glycerate; (S)-Methylmalonyl-CoA; Formyl-CoA; Crotonoyl-CoA; Pentanoyl-CoA; (R,R)-Tartaric acid; Dihydroxyfumarate; 2-Phosphoglycolate; 4-Hydroxy-2-oxoglutarate; 2-Hydroxy-3-oxopropanoate; D-Ribulose 1,5-bisphosphate; (R)-Methylmalonyl-CoA; Ethylene glycol; Mesaconate; 3-Ethylmalate; 3-Oxalomalate; 3-Propylmalate; Formyl phosphate; 2-Hydroxy-3-oxoadipate; 2-Hydroxy-3-oxosuccinate; trans-2,3-Epoxysuccinate; (R)-3-Hydroxybutanoyl-CoA; L-threo-3-Methylaspartate; L-Malyl-CoA; Iminoaspartate; L-erythro-3-Methylmalyl-CoA; 2-Methylfumaryl-CoA; N-Formylderivatives; (2S)-Ethylmalonyl-CoA; (2S)-Methylsuccinyl-CoA; D-erythro-3-Hydroxyaspartate; (2R)-Ethylmalonyl-CoA; D-Ribulose 1-phosphate

[Modules complete in this genome]
Glyoxylate cycle (M00012)
Propanoyl-CoA metabolism, propanoyl-CoA => succinyl-CoA (M00741)
Glycine cleavage system (M00621)

[Related pathways]
Glycolysis / Gluconeogenesis; Citrate cycle (TCA cycle); Pentose phosphate pathway; Ascorbate and aldarate metabolism; Fatty acid degradation; Purine metabolism; Alanine, aspartate and glutamate metabolism; Glycine, serine and threonine metabolism; Cysteine and methionine metabolism; Pyruvate metabolism; Carbon fixation by Calvin cycle; Vitamin B6 metabolism; Nitrogen metabolism
